Pathway: RNA degradation - Streptococcus pneumoniae TIGR4 (virulent serotype 4)
KEGG pathway spn03018
Organism: Streptococcus pneumoniae TIGR4 (virulent serotype 4) (Prokaryotes > Bacteria > Bacilli > Streptococcus)
Genes are placed on KEGG's reference pathway by orthology. The organism may not use every step.
Class: Genetic Information Processing > Folding, sorting and degradation

The correct processing, quality control and turnover of cellular RNA molecules are critical to many aspects in the expression of genetic information. In eukaryotes, two major pathways of mRNA decay exist and both pathways are initiated by poly(A) shortening of the mRNA. In the 5' to 3' pathway, this is followed by decapping which then permits the 5' to 3' exonucleolytic degradation of transcripts. In the 3' to 5' pathway, the exosome, a large multisubunit complex, plays a key role. The exosome exists in archaeal cells, too. In bacteria, endoribonuclease E, a key enzyme involved in RNA decay and processing, organizes a protein complex called degradosome. RNase E or R interacts with the phosphate-dependent exoribonuclease polynucleotide phosphorylase, DEAD-box helicases, and additional factors in the RNA-degrading complex.

Genes
* eno (SP_1128): enolase [K01689; EC 4.2.1.11]
* pnp (SP_0588): polyribonucleotide nucleotidyltransferase [K00962; EC 2.7.7.8]
* SP_0975: exoribonuclease, VacB/Rnb family [K12573; EC 3.1.13.1]
* SP_1586: putative ATP-dependent RNA helicase [K05592; EC 5.6.2.7]
* SP_1739: KH domain protein [K18682; EC 3.1.-.-]
* SP_0121: metallo-beta-lactamase superfamily protein [K12574; EC 3.1.-.-]
* SP_0613: metallo-beta-lactamase superfamily protein [K12574; EC 3.1.-.-]
* pfk (SP_0896): 6-phosphofructokinase [K00850; EC 2.7.1.11]
* dnaK (SP_0517): dnaK protein [K04043]
* groEL (SP_1906): chaperonin, 60 kDa [K04077; EC 5.6.1.7]
